The Consensus Genome-Scale Metabolic Model of Yeast (hongzhonglu/digital_cell_course): C5-branched dibasic acid metabolism
Organism: Saccharomyces cerevisiae S288C
3 reactions and 2 genes.

- ATP + coenzyme A + itaconate ⇌ ADP + itaconyl-CoA + phosphate in the mitochondrion. itaconate-CoA ligase (ADP-forming) (EC 6.2.1.5), encoded by LSC2 and LSC1. PMID 9874242.
- cis-aconitate ⇌ trans-aconitate in the mitochondrion. spontaneous cis-aconitate(3-) to trans-aconitate, no gene assigned. PMID 11329290.
- cis-aconitate ⇌ trans-aconitate in the cytoplasm. spontaneous cis-aconitate(3-) to trans-aconitate, no gene assigned. PMID 11329290.

Genes: LSC2, LSC1